A KEGG organism pathway
Organism: Burkholderia thailandensis 2002721643 (Prokaryotes > Bacteria > Betaproteobacteria > Burkholderia)
The steps and any description are KEGG's general ones. This genome's genes are matched to them by orthology.

## Reaction sequence 1
Step 1: Pyruvate + Thiamin diphosphate => 2-(alpha-Hydroxyethyl)thiamine diphosphate. Pyruvate + Thiamin diphosphate <=> 2-(alpha-Hydroxyethyl)thiamine diphosphate + CO2 (R00014, EC 1.2.4.1). Catalysed by pyruvate dehydrogenase E1 component subunit alpha: pdhA (BG87_3671); pyruvate dehydrogenase E1 component subunit beta: BG87_3672; pyruvate dehydrogenase E1 component: aceE (BG87_1769), aceE (BG87_3416).
Step 2: 2-(alpha-Hydroxyethyl)thiamine diphosphate + Enzyme N6-(lipoyl)lysine <=> [Dihydrolipoyllysine-residue acetyltransferase] S-acetyldihydrolipoyllysine + Thiamin diphosphate (R03270, EC 1.2.4.1). Catalysed by pyruvate dehydrogenase E1 component subunit alpha: pdhA; pyruvate dehydrogenase E1 component subunit beta: BG87_3672; pyruvate dehydrogenase E1 component: aceE.
Step 3: [Dihydrolipoyllysine-residue acetyltransferase] S-acetyldihydrolipoyllysine => Acetyl-CoA + Enzyme N6-(dihydrolipoyl)lysine. Acetyl-CoA + Enzyme N6-(dihydrolipoyl)lysine <=> CoA + [Dihydrolipoyllysine-residue acetyltransferase] S-acetyldihydrolipoyllysine (R02569, EC 2.3.1.12). Catalysed by pyruvate dehydrogenase E2 component (dihydrolipoyllysine-residue acetyltransferase): aceF (BG87_1770), BG87_3673.
* Alternative to steps 1-3: Pyruvate => Acetyl-CoA. Pyruvate + CoA + NAD+ <=> Acetyl-CoA + CO2 + NADH + H+ (R00209, EC 1.2.1.104). Catalysed by pyruvate dehydrogenase E1 component subunit alpha: pdhA; pyruvate dehydrogenase E1 component subunit beta: BG87_3672; pyruvate dehydrogenase E1 component: aceE; dihydrolipoyl dehydrogenase: lpdA (BG87_1771), lpdA (BG87_2449), lpdA (BG87_5045); pyruvate dehydrogenase E2 component (dihydrolipoyllysine-residue acetyltransferase): aceF, BG87_3673.
Step 4: Enzyme N6-(dihydrolipoyl)lysine <=> Enzyme N6-(lipoyl)lysine. Enzyme N6-(dihydrolipoyl)lysine + NAD+ <=> Enzyme N6-(lipoyl)lysine + NADH + H+ (R07618, EC 1.8.1.4). Catalysed by dihydrolipoyl dehydrogenase: lpdA.

## Reaction sequence 2
Step 1: Octanoyl-[acp] => [Lipoyl-carrier protein E2]-N6-octanoyl-L-lysine. Octanoyl-[acp] + Lipoyl-carrier protein E2 <=> [Lipoyl-carrier protein E2]-N6-octanoyl-L-lysine + Acyl-carrier protein (R12427, EC 2.3.1.181). Catalysed by lipoyl(octanoyl) transferase: lipB (BG87_157).
Step 2: [Lipoyl-carrier protein E2]-N6-octanoyl-L-lysine => Enzyme N6-(dihydrolipoyl)lysine. [Lipoyl-carrier protein E2]-N6-octanoyl-L-lysine + [Fe-S] cluster scaffold protein carrying a [4Fe-4S]2+ cluster + 2 S-Adenosyl-L-methionine + 2 Reduced [2Fe-2S] ferredoxin + 8 H+ <=> Enzyme N6-(dihydrolipoyl)lysine + [Fe-S] cluster scaffold protein + 2 Hydrogen sulfide + 4 Fe2+ + 2 L-Methionine + 2 5'-Deoxyadenosine + 2 Oxidized [2Fe-2S] ferredoxin (R12423, EC 2.8.1.8). Catalysed by lipoyl synthase: lipA (BG87_156).
Step 3: From the substrate of step 1: Octanoyl-[acp] => [Glycine cleavage system H]-N6-octanoyl-L-lysine. Octanoyl-[acp] + Glycine cleavage system H <=> [Glycine cleavage system H]-N6-octanoyl-L-lysine + Acyl-carrier protein (R12428, EC 2.3.1.181). Catalysed by lipoyl(octanoyl) transferase: lipB.
Step 4: [Glycine cleavage system H]-N6-octanoyl-L-lysine => Dihydrolipoylprotein. [Glycine cleavage system H]-N6-octanoyl-L-lysine + [Fe-S] cluster scaffold protein carrying a [4Fe-4S]2+ cluster + 2 S-Adenosyl-L-methionine + 2 Reduced [2Fe-2S] ferredoxin + 8 H+ <=> Dihydrolipoylprotein + [Fe-S] cluster scaffold protein + 2 Hydrogen sulfide + 4 Fe2+ + 2 L-Methionine + 2 5'-Deoxyadenosine + 2 Oxidized [2Fe-2S] ferredoxin (R12424, EC 2.8.1.8). Catalysed by lipoyl synthase: lipA.

## Reaction sequence 3
Step 1: Glycine + Lipoylprotein <=> [Protein]-S8-aminomethyldihydrolipoyllysine + CO2 (R03425, EC 1.4.4.2). Catalysed by glycine cleavage system P protein (glycine dehydrogenase): gcvP (BG87_630).
Step 2: [Protein]-S8-aminomethyldihydrolipoyllysine + Tetrahydrofolate <=> Dihydrolipoylprotein + 5,10-Methylenetetrahydrofolate + Ammonia (R04125, EC 2.1.2.10). Catalysed by glycine cleavage system T protein (aminomethyltransferase): gcvT (BG87_628).
Step 3: Dihydrolipoylprotein <=> Lipoylprotein. Dihydrolipoylprotein + NAD+ <=> Lipoylprotein + NADH + H+ (R03815, EC 1.8.1.4). Catalysed by dihydrolipoyl dehydrogenase: lpdA.
Step 4: From the substrate of step 2: Glycine + Tetrahydrofolate => Ammonia + 5,10-Methylenetetrahydrofolate. Glycine + Tetrahydrofolate + NAD+ <=> 5,10-Methylenetetrahydrofolate + Ammonia + CO2 + NADH + H+ (R01221, EC 1.4.1.27). Catalysed by glycine cleavage system P protein (glycine dehydrogenase): gcvP; dihydrolipoyl dehydrogenase: lpdA; glycine cleavage system T protein (aminomethyltransferase): gcvT; glycine cleavage system H protein: gcvH (BG87_629).

## Further reactions
* Links Enzyme N6-(dihydrolipoyl)lysine + 2-Methylpropanoyl-CoA and [Dihydrolipoyllysine-residue (2-methylpropanoyl)transferase] S-(2-methylpropanoyl)dihydrolipoyllysine. 2-Methylpropanoyl-CoA + Enzyme N6-(dihydrolipoyl)lysine <=> CoA + [Dihydrolipoyllysine-residue (2-methylpropanoyl)transferase] S-(2-methylpropanoyl)dihydrolipoyllysine (R02662, EC 2.3.1.168). Catalysed by 2-oxoisovalerate dehydrogenase E2 component (dihydrolipoyl transacylase): bkdB (BG87_5046), BG87_5365.
* Links Enzyme N6-(dihydrolipoyl)lysine + (S)-2-Methylbutanoyl-CoA and [Dihydrolipoyllysine-residue (2-methylpropanoyl)transferase] S-(2-methylbutanoyl)dihydrolipoyllysine. (S)-2-Methylbutanoyl-CoA + Enzyme N6-(dihydrolipoyl)lysine <=> CoA + [Dihydrolipoyllysine-residue (2-methylpropanoyl)transferase] S-(2-methylbutanoyl)dihydrolipoyllysine (R03174, EC 2.3.1.168). Catalysed by 2-oxoisovalerate dehydrogenase E2 component (dihydrolipoyl transacylase): bkdB, BG87_5365.
* Links Enzyme N6-(dihydrolipoyl)lysine + 3-Methylbutanoyl-CoA and [Dihydrolipoyllysine-residue (2-methylpropanoyl)transferase] S-(3-methylbutanoyl)dihydrolipoyllysine. 3-Methylbutanoyl-CoA + Enzyme N6-(dihydrolipoyl)lysine <=> CoA + [Dihydrolipoyllysine-residue (2-methylpropanoyl)transferase] S-(3-methylbutanoyl)dihydrolipoyllysine (R04097, EC 2.3.1.168). Catalysed by 2-oxoisovalerate dehydrogenase E2 component (dihydrolipoyl transacylase): bkdB, BG87_5365.
* 2-Oxoglutarate + Thiamin diphosphate => 3-Carboxy-1-hydroxypropyl-ThPP. 2-Oxoglutarate + Thiamin diphosphate <=> 3-Carboxy-1-hydroxypropyl-ThPP + CO2 (R00621, EC 1.2.4.2). Catalysed by 2-oxoglutarate dehydrogenase E1 component: sucA (BG87_2451).
* 3-Carboxy-1-hydroxypropyl-ThPP + Enzyme N6-(lipoyl)lysine <=> [Dihydrolipoyllysine-residue succinyltransferase] S-succinyldihydrolipoyllysine + Thiamin diphosphate (R03316, EC 1.2.4.2). Catalysed by 2-oxoglutarate dehydrogenase E1 component: sucA.
* Links Thiamin diphosphate + 3-Methyl-2-oxobutanoic acid and 2-Methyl-1-hydroxypropyl-ThPP. 3-Methyl-2-oxobutanoic acid + Thiamin diphosphate <=> 2-Methyl-1-hydroxypropyl-ThPP + CO2 (R07599, EC 1.2.4.4). Catalysed by 2-oxoisovalerate dehydrogenase E1 component subunit alpha: bkdA1 (BG87_5048), pdhA (BG87_5362); 2-oxoisovalerate dehydrogenase E1 component subunit beta: bkdA2 (BG87_5047), BG87_5363.
* Links 2-Methyl-1-hydroxypropyl-ThPP + Enzyme N6-(lipoyl)lysine and Thiamin diphosphate + [Dihydrolipoyllysine-residue (2-methylpropanoyl)transferase] S-(2-methylpropanoyl)dihydrolipoyllysine. 2-Methyl-1-hydroxypropyl-ThPP + Enzyme N6-(lipoyl)lysine <=> [Dihydrolipoyllysine-residue (2-methylpropanoyl)transferase] S-(2-methylpropanoyl)dihydrolipoyllysine + Thiamin diphosphate (R07600, EC 1.2.4.4). Catalysed by 2-oxoisovalerate dehydrogenase E1 component subunit alpha: bkdA1, pdhA; 2-oxoisovalerate dehydrogenase E1 component subunit beta: bkdA2, BG87_5363.
* Links Thiamin diphosphate + 4-Methyl-2-oxopentanoate and 3-Methyl-1-hydroxybutyl-ThPP. 4-Methyl-2-oxopentanoate + Thiamin diphosphate <=> 3-Methyl-1-hydroxybutyl-ThPP + CO2 (R07601, EC 1.2.4.4). Catalysed by 2-oxoisovalerate dehydrogenase E1 component subunit alpha: bkdA1, pdhA; 2-oxoisovalerate dehydrogenase E1 component subunit beta: bkdA2, BG87_5363.
* Links 3-Methyl-1-hydroxybutyl-ThPP + Enzyme N6-(lipoyl)lysine and Thiamin diphosphate + [Dihydrolipoyllysine-residue (2-methylpropanoyl)transferase] S-(3-methylbutanoyl)dihydrolipoyllysine. 3-Methyl-1-hydroxybutyl-ThPP + Enzyme N6-(lipoyl)lysine <=> [Dihydrolipoyllysine-residue (2-methylpropanoyl)transferase] S-(3-methylbutanoyl)dihydrolipoyllysine + Thiamin diphosphate (R07602, EC 1.2.4.4). Catalysed by 2-oxoisovalerate dehydrogenase E1 component subunit alpha: bkdA1, pdhA; 2-oxoisovalerate dehydrogenase E1 component subunit beta: bkdA2, BG87_5363.
* Links Thiamin diphosphate + (S)-3-Methyl-2-oxopentanoic acid and 2-Methyl-1-hydroxybutyl-ThPP. (S)-3-Methyl-2-oxopentanoic acid + Thiamin diphosphate <=> 2-Methyl-1-hydroxybutyl-ThPP + CO2 (R07603, EC 1.2.4.4). Catalysed by 2-oxoisovalerate dehydrogenase E1 component subunit alpha: bkdA1, pdhA; 2-oxoisovalerate dehydrogenase E1 component subunit beta: bkdA2, BG87_5363.
* Links 2-Methyl-1-hydroxybutyl-ThPP + Enzyme N6-(lipoyl)lysine and Thiamin diphosphate + [Dihydrolipoyllysine-residue (2-methylpropanoyl)transferase] S-(2-methylbutanoyl)dihydrolipoyllysine. 2-Methyl-1-hydroxybutyl-ThPP + Enzyme N6-(lipoyl)lysine <=> [Dihydrolipoyllysine-residue (2-methylpropanoyl)transferase] S-(2-methylbutanoyl)dihydrolipoyllysine + Thiamin diphosphate (R07604, EC 1.2.4.4). Catalysed by 2-oxoisovalerate dehydrogenase E1 component subunit alpha: bkdA1, pdhA; 2-oxoisovalerate dehydrogenase E1 component subunit beta: bkdA2, BG87_5363.
* [Dihydrolipoyllysine-residue succinyltransferase] S-glutaryldihydrolipoyllysine => Enzyme N6-(dihydrolipoyl)lysine + Glutaryl-CoA. Glutaryl-CoA + Enzyme N6-(dihydrolipoyl)lysine <=> CoA + [Dihydrolipoyllysine-residue succinyltransferase] S-glutaryldihydrolipoyllysine (R02571, EC 2.3.1.61). Catalysed by 2-oxoglutarate dehydrogenase E2 component (dihydrolipoamide succinyltransferase): sucB (BG87_2450).
* [Dihydrolipoyllysine-residue succinyltransferase] S-succinyldihydrolipoyllysine => Succinyl-CoA + Enzyme N6-(dihydrolipoyl)lysine. Succinyl-CoA + Enzyme N6-(dihydrolipoyl)lysine <=> CoA + [Dihydrolipoyllysine-residue succinyltransferase] S-succinyldihydrolipoyllysine (R02570, EC 2.3.1.61). Catalysed by 2-oxoglutarate dehydrogenase E2 component (dihydrolipoamide succinyltransferase): sucB.

This pathway is Lipoic acid metabolism - Burkholderia thailandensis 2002721643.
KEGG pathway bthl00785
Class: Metabolism > Metabolism of cofactors and vitamins

## Modules complete in this genome
* Glycine cleavage system (M00621)
* Pyruvate oxidation, pyruvate => acetyl-CoA (M00307)
* Lipoic acid biosynthesis, plants and bacteria, octanoyl-ACP => dihydrolipoyl-E2/H (M00881)
